Carbon metabolism - Monoglobus pectinilyticus
KEGG pathway mpec01200
Organism: Monoglobus pectinilyticus (Prokaryotes > Bacteria > Clostridia > Monoglobus)
Projected from a reference pathway through KEGG orthologs, so not all of it need apply to this organism.
Only part of this genome's gene assignments is listed here.
Class: Pathway map

[Glycolysis (Embden-Meyerhof pathway), glucose => pyruvate (module M00001, complete in this genome)]
(1) alpha-D-Glucose => alpha-D-Glucose 6-phosphate. ATP + alpha-D-Glucose <=> ADP + alpha-D-Glucose 6-phosphate (R01786, EC 2.7.1.2). Catalysed by glucokinase: B9O19_01296.
(2) alpha-D-Glucose 6-phosphate <=> D-Fructose 6-phosphate (R13199, EC 5.3.1.9). Catalysed by glucose-6-phosphate isomerase: B9O19_00362.
(3) D-Fructose 6-phosphate => D-Fructose 1,6-bisphosphate. ATP + D-Fructose 6-phosphate <=> ADP + D-Fructose 1,6-bisphosphate (R00756, EC 2.7.1.11). Catalysed by ATP-dependent phosphofructokinase / diphosphate-dependent phosphofructokinase: B9O19_01010, B9O19_01424, B9O19_01718.
(4) D-Fructose 1,6-bisphosphate <=> Glycerone phosphate + D-Glyceraldehyde 3-phosphate (R01068, EC 4.1.2.13). Catalysed by fructose-bisphosphate aldolase, class II: B9O19_01898.
(5) Glycerone phosphate <=> D-Glyceraldehyde 3-phosphate. D-Glyceraldehyde 3-phosphate <=> Glycerone phosphate (R01015, EC 5.3.1.1). Catalysed by triosephosphate isomerase (TIM): B9O19_01941.
(6) D-Glyceraldehyde 3-phosphate <=> 3-Phospho-D-glyceroyl phosphate. D-Glyceraldehyde 3-phosphate + Orthophosphate + NAD+ <=> 3-Phospho-D-glyceroyl phosphate + NADH + H+ (R01061, EC 1.2.1.12). Catalysed by glyceraldehyde 3-phosphate dehydrogenase (phosphorylating): B9O19_00919.
(7) 3-Phospho-D-glyceroyl phosphate <=> 3-Phospho-D-glycerate. ATP + 3-Phospho-D-glycerate <=> ADP + 3-Phospho-D-glyceroyl phosphate (R01512, EC 2.7.2.3). Catalysed by phosphoglycerate kinase: pgk (B9O19_01942).
(8) 3-Phospho-D-glycerate <=> 2-Phospho-D-glycerate. 2-Phospho-D-glycerate <=> 3-Phospho-D-glycerate (R01518, EC 5.4.2.12). Catalysed by 2,3-bisphosphoglycerate-independent phosphoglycerate mutase: B9O19_01940; 2,3-bisphosphoglycerate-independent phosphoglycerate mutase: B9O19_00677.
(9) 2-Phospho-D-glycerate <=> Phosphoenolpyruvate. 2-Phospho-D-glycerate <=> Phosphoenolpyruvate + H2O (R00658, EC 4.2.1.11). Catalysed by enolase 1/2/3: B9O19_00613, B9O19_01314.
(10) Phosphoenolpyruvate => Pyruvate. ATP + Pyruvate <=> ADP + Phosphoenolpyruvate (R00200, EC 2.7.1.40). Catalysed by pyruvate kinase: B9O19_00226.

[Pentose phosphate pathway, non-oxidative phase, fructose-6P => ribose-5P (module M00007, complete in this genome)]
(1) D-Fructose 6-phosphate + D-Glyceraldehyde 3-phosphate <=> D-Erythrose 4-phosphate + D-Xylulose 5-phosphate (R01067, EC 2.2.1.1). Catalysed by transketolase: B9O19_00692, B9O19_00693.
(2) D-Erythrose 4-phosphate + D-Fructose 6-phosphate <=> Sedoheptulose 7-phosphate + D-Glyceraldehyde 3-phosphate. Sedoheptulose 7-phosphate + D-Glyceraldehyde 3-phosphate <=> D-Erythrose 4-phosphate + D-Fructose 6-phosphate (R08575, EC 2.2.1.2). Catalysed by transaldolase: B9O19_01680.
(3) Sedoheptulose 7-phosphate + D-Glyceraldehyde 3-phosphate <=> D-Ribose 5-phosphate + D-Xylulose 5-phosphate (R01641, EC 2.2.1.1). Catalysed by transketolase: B9O19_00692, B9O19_00693.
(4) D-Xylulose 5-phosphate <=> D-Ribulose 5-phosphate. D-Ribulose 5-phosphate <=> D-Xylulose 5-phosphate (R01529, EC 5.1.3.1). Catalysed by ribulose-phosphate 3-epimerase: B9O19_00124.
(5) D-Ribulose 5-phosphate <=> D-Ribose 5-phosphate. D-Ribose 5-phosphate <=> D-Ribulose 5-phosphate (R01056, EC 5.3.1.6). Catalysed by ribose 5-phosphate isomerase B: B9O19_01126.

[Citrate cycle, first carbon oxidation, oxaloacetate => 2-oxoglutarate (module M00010, complete in this genome)]
(1) Oxaloacetate + Acetyl-CoA <=> Citrate. Citrate + CoA <=> Acetyl-CoA + H2O + Oxaloacetate (R00351, EC 2.3.3.5). Catalysed by 2-methylcitrate synthase: B9O19_00325, B9O19_00734.
(2) Citrate => Isocitrate. Citrate <=> cis-Aconitate + H2O (R01325, EC 4.2.1.3). Catalysed by aconitate hydratase A / 2-methylisocitrate dehydratase: B9O19_01903. Then: Isocitrate <=> cis-Aconitate + H2O (R01900, EC 4.2.1.3). Catalysed by aconitate hydratase A / 2-methylisocitrate dehydratase: B9O19_01903. Alternatively: Citrate <=> Isocitrate (R01324, EC 4.2.1.3). Catalysed by aconitate hydratase A / 2-methylisocitrate dehydratase: B9O19_01903.
(3) Isocitrate <=> 2-Oxoglutarate. Isocitrate + NAD+ <=> 2-Oxoglutarate + CO2 + NADH + H+ (R00709, EC 1.1.1.41). Catalysed by isocitrate dehydrogenase (NAD+): B9O19_01902.

[Cysteine biosynthesis, serine => cysteine (module M00021, complete in this genome)]
(1) L-Serine => O-Acetyl-L-serine. L-Serine + Acetyl-CoA <=> O-Acetyl-L-serine + CoA (R00586, EC 2.3.1.30). Catalysed by serine O-acetyltransferase: B9O19_02132.
(2) O-Acetyl-L-serine + Hydrogen sulfide => L-Cysteine. O-Acetyl-L-serine + Hydrogen sulfide <=> L-Cysteine + Acetate (R00897, EC 2.5.1.47). Catalysed by cysteine synthase: B9O19_01505.

[Phosphate acetyltransferase-acetate kinase pathway, acetyl-CoA => acetate (module M00579, complete in this genome)]
(1) Acetyl-CoA <=> Acetyl phosphate. Acetyl-CoA + Orthophosphate <=> CoA + Acetyl phosphate (R00230, EC 2.3.1.8). Catalysed by phosphate acetyltransferase: B9O19_00089.
(2) Acetyl phosphate <=> Acetate. ATP + Acetate <=> ADP + Acetyl phosphate (R00315, EC 2.7.2.1). Catalysed by acetate kinase: B9O19_00090.

[Semi-phosphorylative Entner-Doudoroff pathway, gluconate => glycerate-3P (module M00308, partly present)]
(1) D-Gluconic acid => 2-Dehydro-3-deoxy-D-gluconate. Reaction R01538.
(2) 2-Dehydro-3-deoxy-D-gluconate => 2-Dehydro-3-deoxy-6-phospho-D-gluconate. ATP + 2-Dehydro-3-deoxy-D-gluconate <=> ADP + 2-Dehydro-3-deoxy-6-phospho-D-gluconate (R01541, EC 2.7.1.45). Catalysed by 2-dehydro-3-deoxygluconokinase: B9O19_00875, B9O19_01426.
(3) 2-Dehydro-3-deoxy-6-phospho-D-gluconate <=> D-Glyceraldehyde 3-phosphate + Pyruvate (R05605, EC 4.1.2.14). Catalysed by 2-dehydro-3-deoxyphosphogluconate aldolase / (4S)-4-hydroxy-2-oxoglutarate aldolase: B9O19_01425.
(4) D-Glyceraldehyde 3-phosphate <=> 3-Phospho-D-glyceroyl phosphate. Reaction R01061 (B9O19_00919), as in step 6 of module M00001.
(5) 3-Phospho-D-glyceroyl phosphate <=> 3-Phospho-D-glycerate. Reaction R01512 (pgk), as in step 7 of module M00001.

[Serine biosynthesis, glycerate-3P => serine (module M00020, partly present)]
(1) 3-Phospho-D-glycerate => 3-Phosphonooxypyruvate. 3-Phospho-D-glycerate + NAD+ <=> 3-Phosphonooxypyruvate + NADH + H+ (R01513, EC 1.1.1.95). Catalysed by D-3-phosphoglycerate dehydrogenase / 2-oxoglutarate reductase: B9O19_02111.
(2) 3-Phosphonooxypyruvate => O-Phospho-L-serine. O-Phospho-L-serine + 2-Oxoglutarate <=> 3-Phosphonooxypyruvate + L-Glutamate (R04173, EC 2.6.1.52). Catalysed by phosphoserine aminotransferase: B9O19_02112.
(3) O-Phospho-L-serine => L-Serine. Reaction R00582.

[Further reactions]
  Fumarate <=> (S)-Malate. (S)-Malate <=> Fumarate + H2O (R01082, EC 4.2.1.2). Catalysed by fumarate hydratase subunit alpha: B9O19_00290; fumarate hydratase subunit beta: B9O19_00095.
  Acetyl-CoA <=> Pyruvate. 2 Reduced ferredoxin + Acetyl-CoA + CO2 + 2 H+ <=> 2 Oxidized ferredoxin + Pyruvate + CoA (R01196, EC 1.2.7.1, 1.2.7.11). Catalysed by pyruvate ferredoxin oxidoreductase alpha subunit: B9O19_00196; pyruvate ferredoxin oxidoreductase gamma subunit: B9O19_00197; 2-oxoglutarate/2-oxoacid ferredoxin oxidoreductase subunit alpha: B9O19_00211; 2-oxoglutarate/2-oxoacid ferredoxin oxidoreductase subunit beta: B9O19_00210; pyruvate-ferredoxin/flavodoxin oxidoreductase: B9O19_01330.
  D-Erythrose 4-phosphate + Glycerone phosphate => Sedoheptulose 1,7-bisphosphate. Sedoheptulose 1,7-bisphosphate <=> Glycerone phosphate + D-Erythrose 4-phosphate (R01829, EC 4.1.2.13). Catalysed by fructose-bisphosphate aldolase, class II: B9O19_01898.
  Acetyl-CoA <=> Pyruvate. Pyruvate + CoA + Oxidized flavodoxin <=> Acetyl-CoA + CO2 + Reduced flavodoxin (R10866, EC 1.2.8.1). Catalysed by pyruvate-ferredoxin/flavodoxin oxidoreductase: B9O19_01330.
  Pyruvate => Phosphoenolpyruvate. ATP + Pyruvate + Orthophosphate <=> AMP + Phosphoenolpyruvate + Diphosphate (R00206, EC 2.7.9.1). Catalysed by pyruvate, orthophosphate dikinase: B9O19_01265.
  Succinyl-CoA <=> 2-Oxoglutarate. 2 Reduced ferredoxin + Succinyl-CoA + CO2 + 2 H+ <=> 2 Oxidized ferredoxin + 2-Oxoglutarate + CoA (R01197, EC 1.2.7.11, 1.2.7.3). Catalysed by 2-oxoglutarate/2-oxoacid ferredoxin oxidoreductase subunit alpha: B9O19_00211; 2-oxoglutarate/2-oxoacid ferredoxin oxidoreductase subunit beta: B9O19_00210; 2-oxoglutarate ferredoxin oxidoreductase subunit delta: B9O19_00212; 2-oxoglutarate ferredoxin oxidoreductase subunit gamma: B9O19_00209.
  Glycine => L-Serine. 5,10-Methylenetetrahydrofolate + Glycine + H2O <=> Tetrahydrofolate + L-Serine (R00945, EC 2.1.2.1). Catalysed by glycine hydroxymethyltransferase: B9O19_02045.
  (S)-Malate <=> Pyruvate. (S)-Malate + NAD+ <=> Pyruvate + CO2 + NADH + H+ (R00214, EC 1.1.1.38). Catalysed by malate dehydrogenase (oxaloacetate-decarboxylating): B9O19_01522.
  Acetate => Acetyl-CoA. ATP + Acetate + CoA <=> AMP + Diphosphate + Acetyl-CoA (R00235, EC 6.2.1.1). Catalysed by acetyl-CoA synthetase: B9O19_00256.
  CO2 <=> CO. CO + H2O + 2 Oxidized ferredoxin <=> CO2 + 2 Reduced ferredoxin + 2 H+ (R07157, EC 1.2.7.4). Catalysed by anaerobic carbon-monoxide dehydrogenase iron sulfur subunit: B9O19_01279.
  Formate + Tetrahydrofolate => 10-Formyltetrahydrofolate. Tetrahydrofolate + Formate + ATP <=> ADP + Orthophosphate + 10-Formyltetrahydrofolate (R00943, EC 6.3.4.3). Catalysed by formate--tetrahydrofolate ligase: B9O19_01566.
  10-Formyltetrahydrofolate => 5,10-Methenyltetrahydrofolate. 5,10-Methenyltetrahydrofolate + H2O <=> 10-Formyltetrahydrofolate + H+ (R01655, EC 3.5.4.9). Catalysed by methylenetetrahydrofolate dehydrogenase (NADP+) / methenyltetrahydrofolate cyclohydrolase: B9O19_00078.
  5,10-Methenyltetrahydrofolate => 5,10-Methylenetetrahydrofolate. 5,10-Methylenetetrahydrofolate + NADP+ <=> 5,10-Methenyltetrahydrofolate + NADPH (R01220, EC 1.5.1.5). Catalysed by methylenetetrahydrofolate dehydrogenase (NADP+) / methenyltetrahydrofolate cyclohydrolase: B9O19_00078.
  5,10-Methylenetetrahydrofolate => 5-Methyltetrahydrofolate. 5-Methyltetrahydrofolate + NAD+ <=> 5,10-Methylenetetrahydrofolate + NADH + H+ (R07168, EC 1.5.1.54). Catalysed by methylenetetrahydrofolate reductase (NADH): B9O19_00247.
  D-Ribose 5-phosphate <=> 5-Phospho-alpha-D-ribose 1-diphosphate. ATP + D-Ribose 5-phosphate <=> AMP + 5-Phospho-alpha-D-ribose 1-diphosphate (R01049, EC 2.7.6.1). Catalysed by ribose-phosphate pyrophosphokinase: B9O19_01953.
  (Z)-But-2-ene-1,2,3-tricarboxylate <=> (2S,3R)-3-Hydroxybutane-1,2,3-tricarboxylate. (2S,3R)-3-Hydroxybutane-1,2,3-tricarboxylate <=> (Z)-But-2-ene-1,2,3-tricarboxylate + H2O (R04425, EC 4.2.1.99). Catalysed by aconitate hydratase A / 2-methylisocitrate dehydratase: B9O19_01903.
  alpha-D-Glucose 6-phosphate <=> beta-D-Fructose 6-phosphate (R02740, EC 5.3.1.9). Catalysed by glucose-6-phosphate isomerase: B9O19_00362.
  L-Serine => Ammonia + Pyruvate. L-Serine <=> Pyruvate + Ammonia (R00220, EC 4.3.1.19). Catalysed by threonine dehydratase: B9O19_00666.

[Modules complete in this genome]
  Cysteine biosynthesis, serine => cysteine (M00021)
  Citrate cycle, first carbon oxidation, oxaloacetate => 2-oxoglutarate (M00010)
  Glycolysis, core module involving three-carbon compounds (M00002)
  PRPP biosynthesis, ribose-5P => PRPP (M00005)
  Glycolysis (Embden-Meyerhof pathway), glucose => pyruvate (M00001)
  Pentose phosphate pathway, non-oxidative phase, fructose-6P => ribose-5P (M00007)
  Phosphate acetyltransferase-acetate kinase pathway, acetyl-CoA => acetate (M00579)
  Pyruvate oxidation, pyruvate => acetyl-CoA (M00307)
